Cardiolipin Biosynthesis CL(14:0/14:1(9Z)/20:0/20:0) (SMP0007782, PW008640)

Organism: Saccharomyces cerevisiae
Category: Metabolite Pathway / Metabolic

Description:
The biosynthesis of cardiolipin (CL) begins in the endoplasmic reticulum. Glycerone phosphate interacts with an NADPH resulting in the release of NADP and glycerol 3-phosphate. Glycerol 3-phosphate reacts with glycerol-3-phosphate O-acyltransferase resulting in the release of 1-acyl-sn-glycerol 3-phosphate (lysophosphatidic acid or LysoPA). The resulting compound reacts with an acyl-CoA via lysophosphatidate acyltransferase, resulting in the release of a phosphatidic acid (PA or 1,2-diacyl-sn-glycerol 3-phosphate). Phosphatidic acid is transported to the mitochondrial outer membrane. Once in, it gets transported into the mitochondrial inner membrane. The phosphatidic acid reacts with cytidine triphosphate through a phosphatidate cytidyltransferase resulting in the release of a CDP-diacylglycerol (CDP-DG). The resulting compound reacts with a glycerol 3-phosphate through a CDP-diacylglycerol-glycerol-3-phosphate 3-phosphatidyltransferase resulting in the release of cytidine monophosphate and phosphatidylglycerophosphate (PGP). PGP reacts with phosphatidylglycerophosphatase GEP4 resulting in the release of phosphatidylglycerol (PG). PG reacts with a CDP-DG through a cardiolipin synthase resulting in the release of CL and cytidine monophosphate. Cardiolipin remodelling begins with the removal of an acyl chain to form 1-monolysocardiolipin (1-MLCL) via the lipase Cld1p. This is followed by the enzyme Taz1p transferring an acyl chain from a phospholipid (e.g. phosphatidylcholine) to reform cardiolipin.

Reactions:
1. Hydrogen Ion + Glycerone phosphate + NADPH => NADP + Glycerol 3-phosphate
2. (2E)-Hexadecenoyl-CoA + Glycerol 3-phosphate => Coenzyme A + 1-palmitoylglycerol 3-phosphate; catalyst: Glycerol-3-phosphate O-acyltransferase (GPT2, SCT1)
3. Palmityl-CoA + 1-palmitoylglycerol 3-phosphate => Coenzyme A + PA(14:0/14:1(9Z)); catalyst: oleoyl-CoA: lysophosphatidate acyltransferase (LOA1, ALE1, TGL4, SLC1, TGL5)
4. Transport: PA(14:0/14:1(9Z)) [Mitochondrial Outer Membrane] => PA(14:0/14:1(9Z)) [Inner Membrane]; transporter: Ups1/Mdm35p heterodimer (UPS1, MDM35)
5. Transport: PA(14:0/14:1(9Z)) [Endoplasmic Reticulum] => PA(14:0/14:1(9Z)) [Mitochondrial Outer Membrane]; transporter: ERMES COMPLEX (MMM1, MDM12, MDM10, MDM34)
6. PA(14:0/14:1(9Z)) + Cytidine triphosphate + Hydrogen Ion => CDP-DG(14:0/14:1(9Z)) + Pyrophosphate; catalyst: Phosphatidate cytidylyltransferase (CDS1, TAM41); EC 2.7.7.41
7. CDP-DG(14:0/14:1(9Z)) + Glycerol 3-phosphate => Cytidine monophosphate + PGP(16:0/16:0) + Hydrogen Ion; catalyst: CDP-diacylglycerol--glycerol-3-phosphate 3-phosphatidyltransferase (PGS1); EC 2.7.8.5
8. Water + PGP(16:0/16:0) => PG(16:0/16:0) + Phosphate; catalyst: Phosphatidylglycerophosphatase GEP4, mitochondrial (GEP4); EC 3.1.3.27
9. PG(16:0/16:0) + CDP-DG(20:0/20:0) => Cytidine monophosphate + Hydrogen Ion + CL(14:0/14:1(9Z)/20:0/20:0); catalyst: Cardiolipin synthase (CMP-forming) (CRD1); EC 2.7.8.41
10. CL(14:0/14:1(9Z)/20:0/20:0) => CL(14:0/14:1(9Z)/20:0/20:0) (the change is not specified)
11. CL(14:0/14:1(9Z)/20:0/20:0) => 1-MLCL(0:0/16:0/16:0/16:0); catalyst: lipase Cldp1 (CENPK1137D_3078)
12. 1-MLCL(0:0/16:0/16:0/16:0) => 2-MLCL(16:0/16:0/16:0/0:0)
13. 2-MLCL(16:0/16:0/16:0/0:0) => 2-MLCL(16:0/16:0/16:0/0:0) (the change is not specified)
14. 2-MLCL(16:0/16:0/16:0/0:0) => CL(14:0/14:1(9Z)/20:0/20:0); catalyst: transacylase Taz1p (CENPK1137D_1833)

Proteins:
Glycerol-3-phosphate O-acyltransferase 2 (GPT2, P36148); Glycerol-3-phosphate O-acyltransferase 1 (SCT1, P32784); acyl-CoA:lyso-phospholipid acyltransferase (ALE1, Q08548); Probable 1-acyl-sn-glycerol-3-phosphate acyltransferase (SLC1, P33333); Lipase 4 (TGL4, P36165); Lysophosphatidic acid:oleoyl-CoA acyltransferase 1 (LOA1, Q06508); Lipase 5 (TGL5, Q12043); CDP-diacylglycerol--glycerol-3-phosphate 3-phosphatidyltransferase (PGS1, P25578); Phosphatidate cytidylyltransferase, mitochondrial (TAM41, P53230); Phosphatidylglycerophosphatase GEP4, mitochondrial (GEP4, P38812); Protein UPS1, mitochondrial (UPS1, Q05776); Mitochondrial distribution and morphology protein 34 (MDM34, P53083); Phosphatidate cytidylyltransferase (CDS1, P38221); Mitochondrial distribution and morphology protein 35 (MDM35, O60200); Maintenance of mitochondrial morphology protein 1 (MMM1, P41800); Mitochondrial distribution and morphology protein 10 (MDM10, P18409); Mitochondrial distribution and morphology protein 12 (MDM12, Q92328); Cardiolipin synthase (CMP-forming) (CRD1, Q07560); lipase Cldp1 (CENPK1137D_3078, N1P9W4); transacylase Taz1p (CENPK1137D_1833, N1NWI7)

Metabolites:
(2E)-Hexadecenoyl-CoA; 1-MLCL(0:0/16:0/16:0/16:0); 1-palmitoylglycerol 3-phosphate; 2-MLCL(16:0/16:0/16:0/0:0); CDP-DG(14:0/14:1(9Z)); CDP-DG(20:0/20:0); CL(14:0/14:1(9Z)/20:0/20:0); Coenzyme A; Cytidine monophosphate; Cytidine triphosphate; Glycerol 3-phosphate; Glycerone phosphate; Hydrogen Ion; NADP; NADPH; PA(14:0/14:1(9Z)); PG(16:0/16:0); PGP(16:0/16:0); Palmityl-CoA; Phosphate; Pyrophosphate; Water

References:
PMID 8196651, PMID 7961476, PMID 15210723, PMID 7476212, PMID 8789261, PMID 9169874, PMID 11544256, PMID 8196765, PMID 24374639, PMID 7608137, PMID 1332308, PMID 8972579, PMID 8203164